filtered-Reactions.tbl (DriesClose/Validation-PaRMMoSaHN): L-tyrosine degradation I
Organism: an organism or community that the file does not name
3 reactions and 4 genes.

1. L-Tryptophan:2-oxoglutarate aminotransferase (rxn00483_c0), EC 2.6.1.1, 2.6.1.57, 2.6.1.27
   2-Oxoglutarate + L-Tryptophan <-> L-Glutamate + Indolepyruvate  (cytosol)
   Genes: NOEMGP_12130 or NOEMGP_17970 or NOEMGP_22015

2. 5-Hydroxy-L-tryptophan:2-oxoglutarate aminotransferase (rxn01947_c0), EC 2.6.1.1, 2.6.1.57, 2.6.1.27
   2-Oxoglutarate + 5-Hydroxy-L-tryptophan <-> L-Glutamate + 5-Hydroxyindolepyruvate  (cytosol)
   Genes: NOEMGP_12130 or NOEMGP_17970 or NOEMGP_22015

3. 4-fumarylacetoacetate fumarylhydrolase (rxn00993_c0), EC 3.7.1.2
   H2O + Fumarylacetoacetate -> H+ + Fumarate + Acetoacetate  (cytosol)
   Genes: NOEMGP_09115